AGORA2 Escherichia coli KTE117: Butanoate metabolism
Organism: Escherichia coli KTE117
9 reactions and 8 genes.

reaction | equation | compartment | EC | gene rule | PMID
(S)-3-Hydroxybutanoyl-coa[c] 3-epimerase | (S)-3-hydroxybutanoyl-CoA(4-) <-> (R)-3-hydroxybutanoyl-CoA(4-) | cytosol | 5.1.2.3 | (WIG_RS02960 or WIG_RS10150) or (WIG_RS02960 or WIG_RS10150) | -
Acetyl-CoA:acetoacetyl-CoA transferase, reversible | Acetoacetyl-CoA + Acetate <-> Acetoacetate + Acetyl-CoA | cytosol | 2.8.3.8 | WIG_RS13225 and WIG_RS13225 | -
(R)-3-Hydroxybutanoate:NAD+ oxidoreductase | (R)-3-hydroxybutyrate + Nicotinamide adenine dinucleotide <-> Acetoacetate + proton + Nicotinamide adenine dinucleotide - reduced | cytosol | 1.1.1.30 | WIG_RS08400 | -
Acetyl-CoA:butyrate-CoA transferase, reversible | Acetate + Butanoyl-CoA <-> Acetyl-CoA + Butyrate | cytosol | 2.8.3.8 | WIG_RS13225 and WIG_RS13225 | -
glutaryl-CoA dehydrogenase | Flavin adenine dinucleotide oxidized + glutaryl-CoA(5-) + proton -> crotonoyl-CoA(4-) + Carbon dioxide + Flavin adenine dinucleotide reduced | cytosol | 1.3.8.6 | - | -
acyl-CoA dehydrogenase (butanoyl-CoA) | crotonoyl-CoA(4-) + proton + Nicotinamide adenine dinucleotide - reduced <-> Butanoyl-CoA + Nicotinamide adenine dinucleotide | cytosol | 1.3.8.1 | WIG_RS20685 | -
malate decarboxylating oxidoreductase (decarboxylating) | D-Malate + Nicotinamide adenine dinucleotide -> Carbon dioxide + Nicotinamide adenine dinucleotide - reduced + Pyruvate | cytosol | 1.1.1.83 | WIG_RS12745 and WIG_RS12745 | -
succinate-semialdehyde dehydrogenase (NAD), reversible | Water + Nicotinamide adenine dinucleotide + Succinic semialdehyde <-> 2 proton + Nicotinamide adenine dinucleotide - reduced + Succinate | cytosol | 1.2.1.16, 1.2.1.24 | WIG_RS14190 | -
succinate-semialdehyde dehydrogenase (NADP), reversible | Water + Nicotinamide adenine dinucleotide phosphate + Succinic semialdehyde <-> 2 proton + Nicotinamide adenine dinucleotide phosphate - reduced + Succinate | cytosol | 1.2.1.16 | WIG_RS08780 | -